One subsystem of AGORA2 Helicobacter pylori Hp P 13, a genome-scale metabolic model of Helicobacter pylori Hp P 13, version 2.01: 11 reactions and 10 genes.
Reactions are grouped by the subsystem they have in other AGORA2 strains.

1. 3,4-Dihydroxy-2-butanone-4-phosphate synthase, EC 4.1.99.12
   D-ribulose 5-phosphate(2-) → 3,4-dihydroxy-2-butanone 4-phosphate + Formate + H+  (cytoplasm)
   Genes: 992079.3.1076_6.peg
   MetaNetX MNXR26412

2. riboflavin synthase, EC 2.5.1.9
   4-(1-D-Ribitylamino)-5-aminouracil + 3,4-dihydroxy-2-butanone 4-phosphate → 6,7-Dimethyl-8-(1-D-ribityl)lumazine + 2 H2O + phosphate  (cytoplasm)
   Genes: 992079.3.88_8.peg
   MetaNetX MNXR82301

3. riboflavin synthase, EC 2.5.1.9
   2 6,7-Dimethyl-8-(1-D-ribityl)lumazine → 4-(1-D-Ribitylamino)-5-aminouracil + Riboflavin  (cytoplasm)
   Genes: 992079.3.71_10.peg
   MetaNetX MNXR84099

4. Riboflavin Kinase, EC 2.7.1.26
   ATP + Riboflavin → ADP + FMN + H+  (cytoplasm)
   Genes: 992079.3.478_17_19.peg
   KEGG R00549; MetaNetX MNXR103429

5. FMN Adenylyltransferase, EC 2.7.7.2
   ATP + FMN + H+ → FAD + Diphosphate  (cytoplasm)
   Genes: 992079.3.478_17_19.peg
   Rhea 17240; KEGG R00161; MetaNetX MNXR95501

6. diaminohydroxyphosphoribosylaminopryrimidine deaminase (25drapp), EC 3.5.4.26
   2,5-Diamino-6-(ribosylamino)-4-(3H)-pyrimidinone 5-phosphate + H2O + H+ → 5-Amino-6-(5-phosphoribosylamino)uracil + Ammonium  (cytoplasm)
   Genes: 992079.3.1696_2_5.peg

7. 5-amino-6-(5-phosphoribosylamino)uracil reductase, EC 1.1.1.193
   5-Amino-6-(5-phosphoribosylamino)uracil + H+ + NADPH → 5-Amino-6-(5-phosphoribitylamino)uracil + NADP+  (cytoplasm)
   Genes: 992079.3.1696_2_5.peg
   MetaNetX MNXR745

8. Ferroxidase, EC 1.16.3.1
   4 Fe2+ + 4 H+ + O2 → 4 Fe3+ + 2 H2O  (cytoplasm)
   Genes: DV49_RS04665
   MetaNetX MNXR2250

9. GTP cyclohydrolase II, EC 3.5.4.25
   GTP + 3 H2O → 2,5-Diamino-6-hydroxy-4-(5-phosphoribosylamino)-pyrimidine + Formate + 2 H+ + Diphosphate  (cytoplasm)
   Genes: 992079.3."1073.peg or 992079.3.1076_6".peg
   MetaNetX MNXR2835

10. diaminohydroxyphosphoribosylaminopyrimidine deaminase, EC 3.5.4.26
   2,5-Diamino-6-hydroxy-4-(5-phosphoribosylamino)-pyrimidine + H2O + H+ → 5-Amino-6-(5-phosphoribosylamino)uracil + Ammonium  (cytoplasm)
   Genes: DV49_RS10670 and DV49_RS10670
   MetaNetX MNXR82287

11. GTP diphosphokinase, EC 2.7.6.5
   ATP + GTP → AMP + Guanosine 3-diphosphate 5-triphosphate + H+  (cytoplasm)
   Genes: DV49_RS07755
   MetaNetX MNXR69192

Genes: 992079.3.1696_2_5.peg, 992079.3.1076_6.peg, DV49_RS10670, DV49_RS04665, 992079.3.478_17_19.peg, 992079.3."1073.peg, 992079.3.1076_6".peg, DV49_RS07755, 992079.3.88_8.peg, 992079.3.71_10.peg

Subsystem: Vitamin B2 metabolism